L-valine biosynthesis in Streptococcus sp. M143
Subsystem of Generated by homology with MetaCyc database (JunGeng/Microbiota-D3), a genome-scale metabolic model of Streptococcus sp. M143. It holds 3 reactions and 4 genes.

1. pyruvate:pyruvate acetaldehydetransferase (decarboxylating);alpha-acetolactate synthase;(S)-2-acetolactate synthase, EC 2.2.1.6
   H+ + 2 pyruvate => (S)-2-acetolactate + CO2  (system)
   Genes: WP_000411731.1 or WP_001253806.1

2. (R)-2,3-dihydroxy-3-methylbutanoate isomeroreductase;(2R)-2,3-dihydroxy-3-methylbutanoate:NADP+ oxidoreductase (isomerizing), EC 1.1.1.86
   (S)-2-acetolactate + NADPH + H+ => (2R)-2,3-dihydroxy-3-methylbutanoate + NADP+  (system)
   Genes: WP_000290683.1

3. 2,3-dihydroxy-isovalerate dehydratase;(R)-2,3-dihydroxy-3-methylbutanoate dehydratase, EC 4.2.1.9
   (2R)-2,3-dihydroxy-3-methylbutanoate => 3-methyl-2-oxobutanoate + H2O  (system)
   Genes: WP_000137349.1